AGORA2 Salmonella enterica subsp enterica serovar Newport str CVM 37978: Glyoxylate and dicarboxylate metabolism
Organism: Salmonella enterica subsp enterica serovar Newport str CVM 37978
13 reactions and 37 genes.

1. 2-Hydroxy-3-oxoadipate glyoxylate-lyase (carboxylating)
   2-Hydroxy-3-oxoadipate + CO2 <-> 2-Oxoglutarate + glyoxylate + H+  (cytosol)
   Genes: SEEN978_RS46360

2. glyoxalate carboligase, EC 4.1.1.47
   2 glyoxylate + H+ -> 2-Hydroxy-3-oxopropanoate + CO2  (cytosol)
   Genes: SEEN978_RS31190 or WP_001096868.1

3. hydroxypyruvate isomerase, EC 5.3.1.22
   3-hydroxypyruvate <-> 2-Hydroxy-3-oxopropanoate  (cytosol)
   Genes: WP_001136888.1 or WP_000943591.1 or SEEN978_RS31195 or SEEN978_RS24770

4. tartronate semialdehyde reductase irreversible
   2-Hydroxy-3-oxopropanoate + H+ + NADH -> D-glycerate + NAD+  (cytosol)
   Genes: (SEEN978_RS43120 or WP_000765815.1 or WP_000178106.1 or SEEN978_RS31200) or (WP_000178106.1 or WP_000765815.1 or SEEN978_RS31200 or SEEN978_RS43120)

5. Glycerate Kinase, EC 2.7.1.165, 2.7.1.31
   ATP + D-glycerate -> D-Glycerate 2-phosphate + ADP + H+  (cytosol)
   Genes: SEEN978_RS37915 or SEEN978_RS34035

6. tartronate semialdehyde reductase, NADP, EC 1.1.1.60
   2-Hydroxy-3-oxopropanoate + H+ + NADPH <-> D-glycerate + NADP+  (cytosol)
   Genes: (WP_000178106.1 or WP_000765815.1 or SEEN978_RS31200 or SEEN978_RS43120) or (SEEN978_RS43120 or SEEN978_RS31200 or WP_000178106.1 or WP_000765815.1)

7. Glyoxylate Oxidase
   glyoxylate + H2O + NAD+ -> 2 H+ + NADH + oxalate(2-)  (cytosol)
   Genes: SEEN978_RS25790 or WP_001097680.1 or WP_000183994.1 or WP_000153505.1

8. Glyoxylate synthase, reversible, EC 2.3.3.9
   CoA + H+ + L-malate <-> Acetyl-CoA + glyoxylate + H2O  (cytosol)
   Genes: 858310.3.746_44.peg or 858310.3.747_44.peg

9. formamidase, EC 3.5.1.49
   Formamide + H2O -> Formate + Ammonium  (cytosol)

10. Formate Dehydrogenase, EC 1.2.1.2
   Formate + NAD+ -> CO2 + NADH  (cytosol)
   Genes: SEEN978_RS40875 or (SEEN978_RS0124285 or SEEN978_RS0124280) or SEEN978_RS40880 or (SEEN978_RS0123745 or SEEN978_RS0123740) or SEEN978_RS32985 or SEEN978_RS32990 or SEEN978_RS32995

11. lacaldehyde reductase (S-propane-1,2-diol forming), EC 1.1.1.77
   H+ + (S)-lactaldehyde + NADH <-> (S)-propane-1,2-diol + NAD+  (cytosol)
   Genes: (WP_000009249.1 or SEEN978_RS26605 or WP_000013570.1) or (WP_000013570.1 or SEEN978_RS26605 or WP_000009249.1)

12. Phosphoglycolate Phosphatase, EC 3.1.3.18
   2-phosphonatoglycolate(3-) + H2O -> glycolate + phosphate  (cytosol)
   Genes: WP_000359649.1 or SEEN978_RS45820

13. L(+)-tartrate dehydratase, EC 4.2.1.32
   L-tartrate -> H2O + Oxaloacetate  (cytosol)
   Genes: SEEN978_RS42630 or (SEEN978_RS47075 or SEEN978_RS42625 or SEEN978_RS36770)